Lactobacillus plantarum strain 80 (Tjmoutinho/Lactobacillus): Geraniol degradation
Organism: Lactiplantibacillus plantarum
4 reactions and 2 genes.
The model file names no subsystems; reactions are grouped by the subsystem or pathway that their identifiers have in BiGG, VMH, KEGG or MetaCyc, so a group may be only a fragment of its pathway.

reaction | equation | compartment | EC | gene rule | PMID
rxn07875 | H2O + NAD + Geranial <=> NADH + 2 H+ + Geranic acid | cytosol | 1.2.1.-, 1.2.1.86 | 1590_._157_._peg_._2707 | -
3-hydroxy-3-(4-methylpent-3-en-1-yl)glutaryl-CoA acetate-lyase (7-methyl-3-oxooct-6-enoyl-CoA-forming) | 3-Hydroxy-3-(4-methylpent-3-en-1-yl)glutaryl-CoA <=> Acetate + 7-Methyl-3-oxo-6-octenoyl-CoA | cytosol | 4.1.3.26, 4.1.3.4 | 1590_._157_._peg_._2785 | -
rxn07876 | H2O + NAD + (R)-(+)-Citronellal <=> NADH + 2 H+ + Citronellate | cytosol | 1.2.1.- | 1590_._157_._peg_._2707 | -
rxn07885 | H2O + NAD + (S)-(-)-Citronellal <=> NADH + 2 H+ + Citronellate | cytosol | 1.2.1.- | 1590_._157_._peg_._2707 | -

Genes: 1590_._157_._peg_._2707, 1590_._157_._peg_._2785